Cell wall biosynthesis in Enterococcus faecalis B1532
Subsystem of AGORA2 Enterococcus faecalis B1532, a genome-scale metabolic model of Enterococcus faecalis B1532, version 2.01. It holds 64 reactions and 29 genes.

1. CDP-glycerol polyglycerophosphate glycerophosphotransferase
   N-Acetyl-beta-D-mannosaminyl-1,4-N-acetyl-D- glucosaminyldiphosphoundecaprenol + 45 CDPglycerol <=> 45 CMP + 45 H+ + Prenol-45n teichoic acid  (cytosol)
   Genes: S97_RS15835 and S97_RS09770

2. D-alanine-polyphosphoribitol ligase
   45 D-alanine + 45 ATP + Prenol-45n teichoic acid => 45 AMP + 45 H2O + 45 Diphosphate + Prenol-45n teichoic acid-alanine substituted  (cytosol)
   Genes: S97_RS16840 and S97_RS16835 and S97_RS16830 and S97_RS16845

3. Teichoic acid D-alanine substituted export
   Peptidoglycan polymer (n-1 subunits) + Prenol-45n teichoic acid-alanine substituted <=> glycerol teichoic acid (n=45), linked, D-ala substituted + Undecaprenyl phosphate  (cytosol)
   Genes: (S97_RS15795 or S97_RS14620) and (S97_RS14615 or S97_RS15800)

4. UDP-N-acetylglucosamine:undecaprenylphosphate N-acetylglucosamine -1-phosphate transferase, EC 2.7.8.33
   UDP-N-acetyl-alpha-D-glucosamine(2-) + Undecaprenyl phosphate => UMP + Undecaprenyl diphospho N-acetyl-glucosamine  (cytosol)
   Genes: S97_RS14680

5. Minor teichoic acid synthesis (n=30)
   H2O + 30 UDP-N-acetyl-D-galactosamine(2-) + 30 UDPglucose <=> minor teichoic acid (acetylgalactosamine glucose phosphate, n=30) + 30 UDP + 30 UMP  (cytosol)

6. phospho-N-acetylmuramoyl-pentapeptide-transferase (gamma-glutamate), EC 2.7.8.13
   UDP-N-acetylmuramoyl-L-alanyl-gamma-D-glutamyl-L-lysyl-D-alanyl-D-alanine + Undecaprenyl phosphate => Undecaprenyl-diphospho-N-acetylmuramoyl-L-alanyl-gamma-D-glutamyl-L-lysyl-D-alanyl-D-alanine + UMP  (cytosol)
   Genes: S97_RS08830

7. UDP-N-acetylglucosamine-N-acetylmuramyl-(pentapeptide)pyrophosphoryl-undecaprenol N-acetylglucosamine transferase, EC 2.4.1.227
   Undecaprenyl-diphospho-N-acetylmuramoyl-L-alanyl-gamma-D-glutamyl-L-lysyl-D-alanyl-D-alanine + UDP-N-acetyl-alpha-D-glucosamine(2-) => H+ + Undecaprenyl-diphospho-N-acetylmuramoyl-(N-acetylglucosamine)-L-alanyl-gamma-D-glutamyl-L-lysyl-D-alanyl-D-alanine + UDP  (cytosol)
   Genes: S97_RS08840

8. glutamine synthetase (uaaGgla), EC 6.3.1.2
   ATP + Ammonium + Undecaprenyl-diphospho-N-acetylmuramoyl-(N-acetylglucosamine)-L-alanyl-gamma-D-glutamyl-L-lysyl-D-alanyl-D-alanine => ADP + H+ + phosphate + Undecaprenyl-diphospho-N-acetylmuramoyl-(N-acetylglucosamine)-L-alanyl-D-isoglutaminyl-L-lysyl-D-alanyl-D-alanine  (cytosol)
   Genes: S97_RS14505

9. phospho-N-acetylmuramoyl-pentapeptide-transferase (meso-2,6-diaminopimelate), EC 2.7.8.13
   Undecaprenyl phosphate + UDP-N-acetylmuramoyl-L-alanyl-D-glutamyl-meso-2,6-diaminopimeloyl-D-alanyl-D-alanine => Undecaprenyl-diphospho-N-acetylmuramoyl-L-alanyl-D-glutamyl-meso-2,6-diaminopimeloyl-D-alanyl-D-alanine + UMP  (cytosol)
   Genes: S97_RS08830

10. UDP-N-acetylglucosamine-N-acetylmuramyl-(pentapeptide)pyrophosphoryl-undecaprenol N-acetylglucosamine transferase, EC 2.4.1.227
   UDP-N-acetyl-alpha-D-glucosamine(2-) + Undecaprenyl-diphospho-N-acetylmuramoyl-L-alanyl-D-glutamyl-meso-2,6-diaminopimeloyl-D-alanyl-D-alanine => H+ + Undecaprenyl-diphospho-N-acetylmuramoyl-(N-acetylglucosamine)-L-ala-D-glu-meso-2,6-diaminopimeloyl-D-ala-D-ala + UDP  (cytosol)
   Genes: S97_RS08840

11. glutamine synthetase (uaagmda), EC 6.3.1.2
   ATP + Ammonium + Undecaprenyl-diphospho-N-acetylmuramoyl-(N-acetylglucosamine)-L-ala-D-glu-meso-2,6-diaminopimeloyl-D-ala-D-ala => ADP + H+ + phosphate + Undecaprenyl-diphospho-N-acetylmuramoyl-(N-acetylglucosamine)-L-alanyl-D-glutaminyl-meso-2,6-diaminopimeloyl-D-alanyl-D-alanine  (cytosol)
   Genes: S97_RS14505

12. Peptidoglycan subunit synthesis
   Peptidoglycan polymer (n-1 subunits) + H+ + Undecaprenyl-diphospho-N-acetylmuramoyl-(N-acetylglucosamine)-L-ala-D-glu-meso-2,6-diaminopimeloyl-D-ala-D-ala => Peptidoglycan polymer (n subunits) + CO2 + Undecaprenyl diphosphate  (cytosol)
   Genes: S97_RS07355 or S97_RS09650 or S97_RS12500

13. undecaprenyl-diphosphatase, EC 3.6.1.27
   H2O + Undecaprenyl diphosphate => H+ + phosphate + Undecaprenyl phosphate  (cytosol)
   Genes: S97_RS15575

14. Teichoic acid glucose substituted export
   Peptidoglycan polymer (n-1 subunits) + Prenol-45n teichoic acid-glucose substituted <=> glycerol teichoic acid (n=45), linked, glucose substituted + Undecaprenyl phosphate  (cytosol)
   Genes: (S97_RS15800 or S97_RS14615) and (S97_RS14620 or S97_RS15795)

15. Teichoic acid unsubstituted export
   Peptidoglycan polymer (n-1 subunits) + Prenol-45n teichoic acid <=> glycerol teichoic acid (n=45), linked, unsubstituted + Undecaprenyl phosphate  (cytosol)
   Genes: (S97_RS15795 or S97_RS14620) and (S97_RS15800 or S97_RS14615)

16. Polyglycerol-phosphate alpha-glucosyltransferase
   Prenol-45n teichoic acid + 45 UDPglucose <=> 45 H+ + Prenol-45n teichoic acid-glucose substituted + 45 UDP  (cytosol)

17. Ethanolamine ammonia-lyase, EC 4.3.1.7
   Ethanolamine => Acetaldehyde + Ammonium  (cytosol)
   Genes: S97_RS11975 or S97_RS11970

18. glucosamine-1-phosphate N-acetyltransferase, EC 2.3.1.157
   Acetyl-CoA + D-Glucosamine 1-phosphate => N-Acetyl-D-glucosamine 1-phosphate + CoA + H+  (cytosol)
   Genes: 1157344.3.101_5_4.peg

19. glutamine synthetase (uaaAgld), EC 6.3.1.2
   ATP + Ammonium + Undecaprenyl-diphospho-N-acetylmuramoyl-(N-acetylglucosamine)-L-alanyl-D-glutamyl-L-lysyl-D-alanyl-D-alanine => ADP + H+ + phosphate + Undecaprenyl-diphospho-N-acetylmuramoyl-(N-acetylglucosamine)-L-alanyl-D-glutaminyl-L-lysyl-D-alanyl-D-alanine  (cytosol)
   Genes: S97_RS14505

20. Hexadecanoyl(palmitoyl)-glycerol-3-phosphate O-acyltransferase
   Glycerol 3-phosphate + fa6coa,Iso-C16:0 CoA Isohexadecanoyl-CoA <=> 1-hexadecanoyl-sn-glycerol 3-phosphate + CoA  (cytosol)
   Genes: S97_RS18915 and S97_RS12030

21. isoheptadecanoyl-UDP-glucosyltransferase (monoglucosyl)
   1,2-Diisoheptadecanoyl-sn-glycerol + UDPglucose <=> H+ + Monoglucosyl-1,2 diisoheptadecanoylglycerol + UDP  (cytosol)

22. isoheptadecanoyl-UDP-glucosyltransferase (diglucosyl)
   Monoglucosyl-1,2 diisoheptadecanoylglycerol + UDPglucose <=> Diglucosyl-1,2 diisoheptadecanoylglycerol + H+ + UDP  (cytosol)

23. isoheptadecanoyl-lipoteichoic acid synthesis (n=24), linked, unsubstituted, EC 2.7.8.12
   24 CDPglycerol + Diglucosyl-1,2 diisoheptadecanoylglycerol <=> 24 CMP + 24 H+ + Isoheptadecanoyllipoteichoic acid (n=24), linked, unsubstituted  (cytosol)
   Genes: S97_RS15835

24. Isoheptadecanoyl-lipoteichoic acid synthesis n=24 linked glucose substituted
   Isoheptadecanoyllipoteichoic acid (n=24), linked, unsubstituted + 24 UDPglucose <=> 24 H+ + Isoheptadecanoyllipoteichoic acid (n=24), linked, glucose substituted + 24 UDP  (cytosol)

25. Isoheptadecanoyl-lipoteichoic acid synthesis n=24 unlinked D-alanine substituted
   24 D-alanine + 24 ATP + Isoheptadecanoyllipoteichoic acid (n=24), linked, unsubstituted => 24 AMP + 24 H2O + Isoheptadecanoyllipoteichoic acid (n=24), linked, D-alanine substituted + 24 Diphosphate  (cytosol)
   Genes: S97_RS16830

26. isoheptadecanoyl-lipoteichoic acid synthesis (n=24), linked, N-acetylglucosamine substituted, EC 2.7.8.-
   Isoheptadecanoyllipoteichoic acid (n=24), linked, unsubstituted + 24 UDP-N-acetyl-alpha-D-glucosamine(2-) <=> 24 H+ + Isoheptadecanoyllipoteichoic acid (n=24), linked, N-acetyl-D-glucosamine + 24 UDP  (cytosol)
   Genes: S97_RS14680

27. phosphoglucosamine mutase, EC 5.4.2.10
   D-Glucosamine 1-phosphate <=> D-Glucosamine 6-phosphate  (cytosol)
   Genes: 1157344.3.2066_3.peg

28. Stearoyl-glycerol-3-phosphate O-acyltransferase
   Glycerol 3-phosphate + Stearoyl-CoA (n-C18:0CoA) => 1-octadecanoyl-sn-glycerol 3-phosphate + CoA  (cytosol)
   Genes: S97_RS12030 and S97_RS18915

29. Stearoyl-UDP-glucosyltransferase monoglucosyl
   1,2-Diacyl-sn-glycerol (dioctadecanoyl, n-C18:0) + UDPglucose => H+ + Monoglucosyl-1,2 distearoylglycerol + UDP  (cytosol)

30. Stearoyl-UDP-glucosyltransferase diglucosyl
   Monoglucosyl-1,2 distearoylglycerol + UDPglucose => Diglucosyl-1,2 distearoylglycerol + H+ + UDP  (cytosol)

31. stearoyl-lipoteichoic acid synthesis (n=24), linked, unsubstituted, EC 2.7.8.12
   24 CDPglycerol + Diglucosyl-1,2 distearoylglycerol <=> 24 CMP + 24 H+ + Stearoyllipoteichoic acid (n=24), linked, unsubstituted  (cytosol)
   Genes: S97_RS15835

32. Stearoyl-lipoteichoic acsd synthesis n=24 linked glucose substituted
   Stearoyllipoteichoic acid (n=24), linked, unsubstituted + 24 UDPglucose <=> 24 H+ + Stearoyllipoteichoic acid (n=24), linked, glucose substituted + 24 UDP  (cytosol)

33. Stearoyl-lipoteichoic acid synthesis n=24 unlinked D-alanine substituted
   24 D-alanine + 24 ATP + Stearoyllipoteichoic acid (n=24), linked, unsubstituted => 24 AMP + 24 H2O + 24 Diphosphate + Stearoyllipoteichoic acid (n=24), linked, D-alanine substituted  (cytosol)
   Genes: S97_RS16830

34. stearoyl-lipoteichoic acid synthesis (n=24), linked, N-acetylglucosamine substituted, EC 2.7.8.-
   Stearoyllipoteichoic acid (n=24), linked, unsubstituted + 24 UDP-N-acetyl-alpha-D-glucosamine(2-) <=> 24 H+ + Stearoyllipoteichoic acid (n=24), linked, N-acetyl-D-glucosamine + 24 UDP  (cytosol)
   Genes: S97_RS14680

35. Tetradecanoyl-CoA(myristoyl)-glycerol-3-phosphate O-acyltransferase
   Glycerol 3-phosphate + Tetradecanoyl-CoA (n-C14:0CoA) <=> 1-tetradecanoyl-sn-glycerol 3-phosphate + CoA  (cytosol)
   Genes: S97_RS18915 and S97_RS12030

36. DTDP-4-Dehydrorhamnose 3, 5-Epimerase, EC 5.1.3.13
   dTDP-4-dehydro-6-deoxy-alpha-D-glucose(2-) => dTDP-4-dehydro-6-deoxy-L-mannose(2-)  (cytosol)
   Genes: S97_RS14655

37. myristoyl-lipoteichoic acid synthesis (n=24), linked, unsubstituted, EC 2.7.8.12
   24 CDPglycerol + Diglucosyl-1,2 dimyristoylglycerol <=> 24 CMP + 24 H+ + Myristoyllipoteichoic acid (n=24), linked, unsubstituted  (cytosol)
   Genes: S97_RS15835

38. Myristoyl-lipoteichoic acid synthesis n=24 unlinked D-alanine substituted
   24 D-alanine + 24 ATP + Myristoyllipoteichoic acid (n=24), linked, unsubstituted => 24 AMP + 24 H2O + Myristoyllipoteichoic acid (n=24), linked, D-alanine substituted + 24 Diphosphate  (cytosol)
   Genes: S97_RS16830

39. myristoyl-lipoteichoic acid synthesis (n=24), linked, N-acetylglucosamine substituted, EC 2.7.8.-
   Myristoyllipoteichoic acid (n=24), linked, unsubstituted + 24 UDP-N-acetyl-alpha-D-glucosamine(2-) <=> 24 H+ + Myristoyllipoteichoic acid (n=24), linked, N-acetyl-D-glucosamine + 24 UDP  (cytosol)
   Genes: S97_RS14680

40. palmitoyl-lipoteichoic acid synthesis (n=24), linked, unsubstituted, EC 2.7.8.12
   24 CDPglycerol + Diglucosyl-1,2 dipalmitoylglycerol <=> 24 CMP + 24 H+ + Palmitoyllipoteichoic acid (n=24), linked, unsubstituted  (cytosol)
   Genes: S97_RS15835

41. Palmitoyl-lipoteichoic acid synthesis n=24 unlinked D-alanine substituted
   24 D-alanine + 24 ATP + Palmitoyllipoteichoic acid (n=24), linked, unsubstituted => 24 AMP + 24 H2O + Palmitoyllipoteichoic acid (n=24), linked, D-alanine substituted + 24 Diphosphate  (cytosol)
   Genes: S97_RS16830

42. palmitoyl-lipoteichoic acid synthesis (n=24), linked, N-acetylglucosamine substituted, EC 2.7.8.-
   Palmitoyllipoteichoic acid (n=24), linked, unsubstituted + 24 UDP-N-acetyl-alpha-D-glucosamine(2-) <=> 24 H+ + Palmitoyllipoteichoic acid (n=24), linked, N-acetyl-D-glucosamine + 24 UDP  (cytosol)
   Genes: S97_RS14680

43. anteisopentadecanoyl-lipoteichoic acid synthesis (n=24), linked, unsubstituted, EC 2.7.8.12
   24 CDPglycerol + Diglucosyl-1,2 dianteisopentadecanoylglycerol <=> Anteisopentadecanoyllipoteichoic acid (n=24), linked, unsubstituted + 24 CMP + 24 H+  (cytosol)
   Genes: S97_RS15835

44. Anteisopentadecanoyl-lipoteichoic acid synthesis n=24 unlinked D-alanine substituted
   Anteisopentadecanoyllipoteichoic acid (n=24), linked, unsubstituted + 24 D-alanine + 24 ATP => Anteisopentadecanoyllipoteichoic acid (n=24), linked, D-alanine substituted + 24 AMP + 24 H2O + 24 Diphosphate  (cytosol)
   Genes: S97_RS16830

45. anteisopentadecanoyl-lipoteichoic acid synthesis (n=24), linked, N-acetylglucosamine substituted, EC 2.7.8.-
   Anteisopentadecanoyllipoteichoic acid (n=24), linked, unsubstituted + 24 UDP-N-acetyl-alpha-D-glucosamine(2-) <=> Anteisopentadecanoyllipoteichoic acid (n=24), linked, N-acetyl-D-glucosamine + 24 H+ + 24 UDP  (cytosol)
   Genes: S97_RS14680

46. anteisoheptadecanoyl-lipoteichoic acid synthesis (n=24), linked, unsubstituted, EC 2.7.8.12
   24 CDPglycerol + Diglucosyl-1,2 dianteisoheptadecanoylglycerol <=> Anteisoheptadecanoyllipoteichoic acid (n=24), linked, unsubstituted + 24 CMP + 24 H+  (cytosol)
   Genes: S97_RS15835

47. Anteisoheptadecanoyl-lipoteichoic acid synthesis n=24 linked glucose substituted
   Anteisoheptadecanoyllipoteichoic acid (n=24), linked, unsubstituted + 24 UDPglucose <=> Anteisoheptadecanoyllipoteichoic acid (n=24), linked, glucose substituted + 24 H+ + 24 UDP  (cytosol)

48. Anteisoheptadecanoyl-lipoteichoic acid synthesis n=24 unlinked D-alanine substituted
   Anteisoheptadecanoyllipoteichoic acid (n=24), linked, unsubstituted + 24 D-alanine + 24 ATP => Anteisoheptadecanoyllipoteichoic acid (n=24), linked, D-alanine substituted + 24 AMP + 24 H2O + 24 Diphosphate  (cytosol)
   Genes: S97_RS16830

49. anteisoheptadecanoyl-lipoteichoic acid synthesis (n=24), linked, N-acetylglucosamine substituted, EC 2.7.8.-
   Anteisoheptadecanoyllipoteichoic acid (n=24), linked, unsubstituted + 24 UDP-N-acetyl-alpha-D-glucosamine(2-) <=> Anteisoheptadecanoyllipoteichoic acid (n=24), linked, N-acetyl-D-glucosamine + 24 H+ + 24 UDP  (cytosol)
   Genes: S97_RS14680

50. isotetradecanoyl-lipoteichoic acid synthesis (n=24), linked, unsubstituted, EC 2.7.8.12
   24 CDPglycerol + Diglucosyl-1,2 diisotetradecanoylglycerol <=> 24 CMP + 24 H+ + Isotetradecanoyllipoteichoic acid (n=24), linked, unsubstituted  (cytosol)
   Genes: S97_RS15835

51. Isotetradecanoyl-lipoteichoic acid synthesis n=24 unlinked D-alanine substituted
   24 D-alanine + 24 ATP + Isotetradecanoyllipoteichoic acid (n=24), linked, unsubstituted => 24 AMP + 24 H2O + Isotetradecanoyllipoteichoic acid (n=24), linked, D-alanine substituted + 24 Diphosphate  (cytosol)
   Genes: S97_RS16830

52. isotetradecanoyl-lipoteichoic acid synthesis (n=24), linked, N-acetylglucosamine substituted, EC 2.7.8.-
   Isotetradecanoyllipoteichoic acid (n=24), linked, unsubstituted + 24 UDP-N-acetyl-alpha-D-glucosamine(2-) <=> 24 H+ + Isotetradecanoyllipoteichoic acid (n=24), linked, N-acetyl-D-glucosamine + 24 UDP  (cytosol)
   Genes: S97_RS14680

53. isopentadecanoyl-lipoteichoic acid synthesis (n=24), linked, unsubstituted, EC 2.7.8.12
   24 CDPglycerol + Diglucosyl-1,2 diisopentadecanoylglycerol <=> 24 CMP + 24 H+ + Isopentadecanoyllipoteichoic acid (n=24), linked, unsubstituted  (cytosol)
   Genes: S97_RS15835

54. Isopentadecanoyl-lipoteichoic acid synthesis n=24 unlinked D-alanine substituted
   24 D-alanine + 24 ATP + Isopentadecanoyllipoteichoic acid (n=24), linked, unsubstituted => 24 AMP + 24 H2O + Isopentadecanoyllipoteichoic acid (n=24), linked, D-alanine substituted + 24 Diphosphate  (cytosol)
   Genes: S97_RS16830

55. isopentadecanoyl-lipoteichoic acid synthesis (n=24), linked, N-acetylglucosamine substituted, EC 2.7.8.-
   Isopentadecanoyllipoteichoic acid (n=24), linked, unsubstituted + 24 UDP-N-acetyl-alpha-D-glucosamine(2-) <=> 24 H+ + Isopentadecanoyllipoteichoic acid (n=24), linked, N-acetyl-D-glucosamine + 24 UDP  (cytosol)
   Genes: S97_RS14680

56. isohexadecanoyl-lipoteichoic acid synthesis (n=24), linked, unsubstituted, EC 2.7.8.12
   24 CDPglycerol + Diglucosyl-1,2 diisohexadecanoylglycerol <=> 24 CMP + 24 H+ + Isohexadecanoyllipoteichoic acid (n=24), linked, unsubstituted  (cytosol)
   Genes: S97_RS15835

57. Isohexadecanoyl-lipoteichoic acid synthesis n=24 unlinked D-alanine substituted
   24 D-alanine + 24 ATP + Isohexadecanoyllipoteichoic acid (n=24), linked, unsubstituted => 24 AMP + 24 H2O + Isohexadecanoyllipoteichoic acid (n=24), linked, D-alanine substituted + 24 Diphosphate  (cytosol)
   Genes: S97_RS16830

58. isohexadecanoyl-lipoteichoic acid synthesis (n=24), linked, N-acetylglucosamine substituted, EC 2.7.8.-
   Isohexadecanoyllipoteichoic acid (n=24), linked, unsubstituted + 24 UDP-N-acetyl-alpha-D-glucosamine(2-) <=> 24 H+ + Isohexadecanoyllipoteichoic acid (n=24), linked, N-acetyl-D-glucosamine + 24 UDP  (cytosol)
   Genes: S97_RS14680

59. UDP-N-acetylenolpyruvoylglucosamine reductase, EC 1.1.1.158
   H+ + NADPH + UDP-N-acetyl-3-O-(1-carboxyvinyl)-D-glucosamine => NADP+ + UDP-N-acetylmuramate  (cytosol)
   Genes: S97_RS16775

60. UDP-N-acetylmuramoyl-L-alanine synthetase, EC 6.3.2.8
   L-alanine + ATP + UDP-N-acetylmuramate => ADP + H+ + phosphate + UDP-N-acetylmuramoyl-L-alanine  (cytosol)
   Genes: S97_RS13280

61. UDP-N-acetylmuramoyl-L-alanyl-D-glutamate synthetase, EC 6.3.2.9
   ATP + D-Glutamate + UDP-N-acetylmuramoyl-L-alanine => ADP + H+ + phosphate + UDP-N-acetylmuramoyl-L-alanyl-D-glutamate  (cytosol)
   Genes: S97_RS08835

62. UDP-N-acetylmuramoyl-L-alanyl-D-glutamyl-meso-2,6-diaminopimelate synthetase, EC 6.3.2.13
   meso-2,6-Diaminoheptanedioate + ATP + UDP-N-acetylmuramoyl-L-alanyl-D-glutamate => ADP + H+ + phosphate + UDP-N-acetylmuramoyl-L-alanyl-D-gamma-glutamyl-meso-2,6-diaminopimelate  (cytosol)

63. UDP-N-acetylmuramoyl-L-alanyl-D-glutamyl-meso-2,6-diaminopimeloyl-D-alanyl-D-alanine synthetase, EC 6.3.2.15
   D-Alanyl-D-alanine + ATP + UDP-N-acetylmuramoyl-L-alanyl-D-gamma-glutamyl-meso-2,6-diaminopimelate => ADP + H+ + phosphate + UDP-N-acetylmuramoyl-L-alanyl-D-glutamyl-meso-2,6-diaminopimeloyl-D-alanyl-D-alanine  (cytosol)

64. Undecaprenyl diphosphate synthase, EC 2.5.1.31
   Farnesyl diphosphate + 8 Isopentenyl diphosphate => 8 Diphosphate + Undecaprenyl diphosphate  (cytosol)
   Genes: S97_RS15845

Genes: S97_RS14680, S97_RS16840, S97_RS16835, S97_RS16830, S97_RS16845, S97_RS15835, S97_RS09770, S97_RS11975, S97_RS11970, 1157344.3.101_5_4.peg, S97_RS14505, S97_RS18915, S97_RS12030, S97_RS08830, S97_RS07355, S97_RS09650, S97_RS12500, 1157344.3.2066_3.peg, S97_RS14655, S97_RS15795, S97_RS14620, S97_RS14615, S97_RS15800, S97_RS08840, S97_RS08835, S97_RS13280, S97_RS16775, S97_RS15575, S97_RS15845